Peroxisome - Lacticaseibacillus paracasei LC2W
KEGG pathway lce04146
Organism: Lacticaseibacillus paracasei LC2W (Prokaryotes > Bacteria > Bacilli > Lacticaseibacillus)
Derived from the reference map by orthology, which does not show that the pathway is active here.
Class: Cellular Processes > Transport and catabolism

Genes:
LC2W_1664: Mevalonate kinase [K00869; EC 2.7.1.36]
sodB (LC2W_2023): Superoxide dismutase [K04564; EC 1.15.1.1]
